1795.26 (emmamglass/ProbioticsAndWomensHealth): Folate biosynthesis
Organism: Mycolicibacterium neoaurum
17 reactions and 22 genes.
The model file names no subsystems; reactions are grouped by the subsystem or pathway that their identifiers have in BiGG, VMH, KEGG or MetaCyc, so a group may be only a fragment of its pathway.
Identifiers like myn:MyAD_24555 are KEGG genes, often of other species, which seem to stand in for this genome's matching genes.

- H2O + GTP → Formamidopyrimidine nucleoside triphosphate + H+ in the cytosol. Gtp 8,9-Hydrolase (EC 3.5.4.16), encoded by myn:MyAD_24555 or fnf:BSQ88_09570.
- H2O + Formamidopyrimidine nucleoside triphosphate ⇌ 2,5-Diaminopyrimidine nucleoside triphosphate + Formate + H+ in the cytosol. Formamidopyrimidine Nucleoside Triphosphate Amidohydrolase (EC 3.5.4.16), encoded by myn:MyAD_24555 or fnf:BSQ88_09570.
- 2,5-Diaminopyrimidine nucleoside triphosphate ⇌ 2,5-Diamino-6-(5'-triphosphoryl-3',4'-trihydroxy-2'-oxopentyl)- amino-4-oxopyrimidine in the cytosol. 2,5-Diaminopyrimidine Nucleoside Triphosphate Mutase (EC 3.5.4.16), encoded by myn:MyAD_24555 or fnf:BSQ88_09570.
- 2,5-Diamino-6-(5'-triphosphoryl-3',4'-trihydroxy-2'-oxopentyl)- amino-4-oxopyrimidine → H2O + 7,8-Dihydroneopterin 3'-triphosphate in the cytosol. 2-Amino-4-Hydroxy-6-(Erythro-1,2,3-Trihydroxypropyl) Dihydropteridine Triphosphate Hydrolase (EC 3.5.4.16), encoded by myn:MyAD_24555 or fnf:BSQ88_09570.
- 7,8-Dihydroneopterin 3'-triphosphate + 3 H2O → Dihydroneopterin + 3 Phosphate + 2 H+ in the cytosol. 2-Amino-4-Hydroxy-6-(Erythro-1,2,3-Trihydroxypropyl) Dihydropteridine Triphosphate Phosphohydrolase (Alkaline Optimum) (EC 3.1.3.1), encoded by bme:BMEII0655 or age:AA314_05228 or llm:llmg_1854.
- Dihydroneopterin ⇌ Glycolaldehyde + 6-hydroxymethyl dihydropterin in the cytosol. Dihydroneopterin Aldolase (EC 4.1.2.25), encoded by myn:MyAD_24545.
- 6-hydroxymethyl dihydropterin + ABEE ⇌ H2O + Dihydropteroate in the cytosol. 2-Amino-4-hydroxy-6-hydroxymethyl-7,8-dihydropteridine:4- (EC 2.5.1.15), encoded by myn:MyAD_24550 or myn:MyAD_20415 or myn:MyAD_03855.
- ATP + L-Glutamate + Dihydropteroate → ADP + Phosphate + H+ + Dihydrofolate in the cytosol. 7,8-dihydrofolate synthetase (EC 6.3.2.12, 6.3.2.17), encoded by myn:MyAD_18815.
- ATP + 6-hydroxymethyl dihydropterin ⇌ AMP + 2 H+ + 2-Amino-4-hydroxy-6-hydroxymethyl-7-8-dihydropteridinediphosphate in the cytosol. 2-amino-4-hydroxy-6-hydroxymethyldihydropteridine diphosphokinase (EC 2.7.6.3), encoded by myn:MyAD_24540.
- ABEE + 2-Amino-4-hydroxy-6-hydroxymethyl-7-8-dihydropteridinediphosphate → Dihydropteroate + PPi in the cytosol. (2-amino-4-hydroxy-7,8-dihydropteridin-6-yl)methyl-diphosphate:4-aminobenzoate 2-amino-4-hydroxydihydropteridine-6-methenyltransferase (EC 2.5.1.15), encoded by myn:MyAD_24550 or myn:MyAD_20415 or myn:MyAD_03855.
- 7,8-Dihydroneopterin 3'-triphosphate ⇌ Triphosphate + 6-Pyruvoyltetrahydropterin in the cytosol. 2-Amino-4-Hydroxy-6-(Erythro-1,2,3-Trihydroxypropyl) Dihydropteridine Triphosphate Lyase (EC 4.2.3.12), encoded by fal:FRAAL2745.
- H2O + 7,8-Dihydroneopterin 3'-triphosphate ⇌ 2-amino-4-oxo-3,4,5,6,7,8-hexahydropteridine-6-carboxylate + H+ + Acetaldehyde + Triphosphate in the cytosol. 7,8-Dihydroneopterin 3'-Triphosphate Acetaldehyde-Lyase (6-Carboxy-5,6,7,8-Tetrahydropterin And Triphosphate-Forming) (EC 4.1.2.50), encoded by fal:FRAAL2745.
- 6-Lactoyl-5,6,7,8-tetrahydropterin + NADP ⇌ 6-Pyruvoyltetrahydropterin + NADPH + H+ in the cytosol. 6-Lactoyl-5,6,7,8-tetrahydropterin:NADP+ 2'-oxidoreductase (EC 1.1.1.153, 1.1.1.220), encoded by hoh:Hoch_4302.
- H2O + GTP → 8-amino-2,12,12-trihydroxy-4,4a,5a,6,9,10,11,11a,12,12a-decahydro-[1,3,2]dioxaphosphinino[4',5':5,6]pyrano[3,2-g]pteridine 2-oxide + PPi + H+ in the cytosol. Molybdenum Cofactor Biosynthesis Protein 1 (EC 4.1.99.18), encoded by myn:MyAD_22765 or ceg:D0C16_04590 or mtuh:I917_06110 or aey:CDG81_02605.
- 2-amino-4-oxo-4,7-dihydro-3H-pyrrolo[2,3-d]pyrimidine-5-carboxylate + ATP + NH3 → 7-Cyano-7-deazaguanine + H2O + ADP + Phosphate + H+ in the cytosol. 7-carboxy-7-carbaguanine:ammonia ligase (ADP-forming) (EC 6.3.4.20), encoded by mph:MLP_52650.
- L-Glutamine + Chorismate ⇌ ADC + L-Glutamate in the cytosol. Aminodeoxychorismate Synthase (EC 2.6.1.85), encoded by myn:MyAD_02035 or myn:MyAD_21775 or rha:RHA1_ro06665.
- ADC → Pyruvate + H+ + ABEE in the cytosol. Aminodeoxychorismate Lyase (EC 4.1.3.38), encoded by myn:MyAD_23165.

Genes: bme:BMEII0655, age:AA314_05228, llm:llmg_1854, myn:MyAD_24555, fnf:BSQ88_09570, myn:MyAD_22765, ceg:D0C16_04590, mtuh:I917_06110, aey:CDG81_02605, mph:MLP_52650, myn:MyAD_24550, myn:MyAD_20415, myn:MyAD_03855, myn:MyAD_18815, myn:MyAD_24545, myn:MyAD_24540, myn:MyAD_02035, myn:MyAD_21775, rha:RHA1_ro06665, myn:MyAD_23165, hoh:Hoch_4302, fal:FRAAL2745